# Pentose and glucuronate interconversions - Alteromonas sp. OM2203
KEGG pathway altz00040
Organism: Alteromonas sp. OM2203 (Prokaryotes > Bacteria > other Gammaproteobacteria > Alteromonas)
Derived from the reference map by orthology, which does not show that the pathway is active here.
Only part of this genome's gene assignments is listed here.
Class: Metabolism > Carbohydrate metabolism

Reactions:
- D-Xylulose <=> D-Xylulose 5-phosphate. ATP + D-Xylulose <=> ADP + D-Xylulose 5-phosphate (R01639, EC 2.7.1.17). Catalysed by xylulokinase: xylB (ACM0P2_20370).
- D-Glucose 1-phosphate => UDP-glucose. UTP + D-Glucose 1-phosphate <=> Diphosphate + UDP-glucose (R00289, EC 2.7.7.9). Catalysed by UTP--glucose-1-phosphate uridylyltransferase: galU (ACM0P2_04700).
- L-Xylulose <=> L-Lyxose (R01906, EC 5.3.1.-). Catalysed by L-rhamnose isomerase / sugar isomerase: rhaI (ACM0P2_20730).
- D-Xylose <=> D-Xylulose (R01432, EC 5.3.1.5). Catalysed by xylose isomerase: xylA (ACM0P2_20365).
